One subsystem of Generic genome-scale metabolic model of Homo sapiens (vttresearch/Comp2GPR), a genome-scale metabolic model of Homo sapiens: 1642 reactions and 295 genes (part 2 of 10).
The model file names no subsystems; reactions are grouped by the subsystem or pathway that their identifiers have in BiGG, VMH, KEGG or MetaCyc, so a group may be only a fragment of its pathway.

- asparagine [extracellular] + Na+ [extracellular] + serine [cytosol] => asparagine [cytosol] + Na+ [cytosol] + serine [extracellular]. transport of asparagine and serine (cytosol to extracellular), encoded by (SLC3A2 and SLC7A6) or SLC1A5. PMID 14770309, 14770310. MetaNetX MNXR96061.
- glutamine [cytosol] + serine [extracellular] <=> glutamine [extracellular] + serine [cytosol]. transport of glutamine and serine (cytosol to extracellular), encoded by (SLC3A2 and SLC7A5) or (SLC3A2 and SLC7A10). PMID 14770309, 14770310. MetaNetX MNXR104341.
- glutamine [extracellular] + Na+ [extracellular] => glutamine [cytosol] + Na+ [cytosol]. transport of glutamine (cytosol to extracellular), encoded by SLC6A15 or SLC1A5 or SLC38A1 or SLC38A2 or SLC38A4 or SLC6A19. PMID 12845534, 10823827, 11452978, 15632147. MetaNetX MNXR100261.
- glutamine [cytosol] + threonine [extracellular] <=> glutamine [extracellular] + threonine [cytosol]. transport of glutamine and threonine (cytosol to extracellular), encoded by (SLC3A2 and SLC7A5) or (SLC3A2 and SLC7A10). PMID 14770309, 14770310. MetaNetX MNXR104840.
- glutamine [extracellular] + Na+ [extracellular] + serine [cytosol] => glutamine [cytosol] + Na+ [cytosol] + serine [extracellular]. transport of glutamine and serine (cytosol to extracellular), encoded by (SLC3A2 and SLC7A6) or SLC1A5. PMID 14770309, 14770310. MetaNetX MNXR100251.
- glutamine [cytosol] + Na+ [extracellular] + serine [extracellular] => glutamine [extracellular] + Na+ [cytosol] + serine [cytosol]. transport of glutamine and serine (cytosol to extracellular), encoded by SLC1A5. PMID 14770309, 14770310. MetaNetX MNXR104340.
- glutamine [extracellular] + Na+ [extracellular] + threonine [cytosol] => glutamine [cytosol] + Na+ [cytosol] + threonine [extracellular]. transport of glutamine and threonine (cytosol to extracellular), encoded by (SLC3A2 and SLC7A6) or SLC1A5. PMID 14770309, 14770310. MetaNetX MNXR100255.
- glutamine [cytosol] + Na+ [extracellular] + threonine [extracellular] => glutamine [extracellular] + Na+ [cytosol] + threonine [cytosol]. transport of glutamine and threonine (cytosol to extracellular), encoded by (SLC3A2 and SLC7A6) or SLC1A5. PMID 14770309, 14770310. MetaNetX MNXR104839.
- glutamine [extracellular] + H+ [cytosol] + Na+ [extracellular] <=> glutamine [cytosol] + H+ [extracellular] + Na+ [cytosol]. transport of glutamine (cytosol to extracellular), encoded by SLC38A5 or SLC38A3. PMID 12845534. MetaNetX MNXR100261, MNXR100263.
- D-alanine [cytosol] + glutamine [extracellular] <=> D-alanine [extracellular] + glutamine [cytosol]. transport of D-alanine and glutamine (cytosol to extracellular), encoded by SLC3A2 and SLC7A10. MetaNetX MNXR95685.
- D-alanine [cytosol] + glycine [extracellular] <=> D-alanine [extracellular] + glycine [cytosol]. transport of D-alanine and glycine (cytosol to extracellular), encoded by SLC3A2 and SLC7A10. MetaNetX MNXR95686.
- ATP [cytosol] + 3 glycine [cytosol] + H2O [cytosol] => ADP [cytosol] + 3 glycine [extracellular] + H+ [cytosol] + Pi [cytosol]. transport of glycine (cytosol to extracellular), encoded by SLC32A1. MetaNetX MNXR100366.
- glycine [extracellular] + H+ [extracellular] => glycine [cytosol] + H+ [cytosol]. transport of glycine (cytosol to extracellular), encoded by SLC36A1 or SLC36A3 or SLC36A2. PMID 12748860. Rhea 28901, 28899; MetaNetX MNXR100368.
- D-serine [cytosol] + glycine [extracellular] <=> D-serine [extracellular] + glycine [cytosol]. transport of D-serine and glycine (cytosol to extracellular), encoded by SLC3A2 and SLC7A10. MetaNetX MNXR104337.
- D-serine [cytosol] + glutamine [extracellular] <=> D-serine [extracellular] + glutamine [cytosol]. transport of D-serine and glutamine (cytosol to extracellular), encoded by SLC3A2 and SLC7A10. MetaNetX MNXR104336.
- chloride [extracellular] + glutamine [extracellular] + 2 Na+ [extracellular] => chloride [cytosol] + glutamine [cytosol] + 2 Na+ [cytosol]. Transport of L-Glutamine by Atb0 Transporter, encoded by SLC6A14. PMID 18195088. MetaNetX MNXR100248.
- arginine [cytosol] + glutamine [extracellular] + H+ [extracellular] => arginine [extracellular] + glutamine [cytosol] + H+ [cytosol]. Transport of Glutamine by Y+Lat1 Or Y+Lat2 with Symporter of H, encoded by SLC3A2 and SLC7A6. PMID 11546643, 18195088. MetaNetX MNXR100264.
- arginine [extracellular] => arginine [cytosol]. transport of arginine (cytosol to extracellular), encoded by SLC7A2 or SLC38A4 or SLC7A1 or SLC7A3. PMID 17466261, 7718542, 10049700, 10072483, 10391915, 10574970, 11004451, 11311135, 11389679, 11557028, 11564694, 11742812, 11827462, 12117417, 12824232, 14574404, 14770310, 7690540, 9751058, 9759917, 12883891, 16288981, 1904693, 4424190, 6432599, 9868191, 15465786, 16082501. MetaNetX MNXR95951.
- arginine [cytosol] + lysine [extracellular] <=> arginine [extracellular] + lysine [cytosol]. transport of arginine and lysine (cytosol to extracellular), encoded by (SLC3A2 and SLC7A6) or (SLC3A2 and SLC7A5). PMID 14770309, 14770310. MetaNetX MNXR95944.
- arginine [extracellular] + Na+ [extracellular] => arginine [cytosol] + Na+ [cytosol]. transport of arginine (cytosol to extracellular), no gene assigned. MetaNetX MNXR95955.
- alanine [extracellular] + arginine [cytosol] + H+ [extracellular] => alanine [cytosol] + arginine [extracellular] + H+ [cytosol]. Transport of Alanine by Y+Lat1 Or Y+Lat2 with Symporter of H, encoded by SLC3A2 and SLC7A6. PMID 11546643, 18195088. MetaNetX MNXR95707.
- arginine [extracellular] + chloride [extracellular] + Na+ [extracellular] => arginine [cytosol] + chloride [cytosol] + Na+ [cytosol]. Arginine Transport by B0At3, encoded by SLC6A19 and CLTRN.
- arginine [cytosol] + histidine [extracellular] + Na+ [extracellular] => arginine [extracellular] + histidine [cytosol] + Na+ [cytosol]. Transport of L-Histidine by Y+Lat1 Or Y+Lat2 Transporters, encoded by SLC3A2 and SLC7A6. PMID 11546643, 18195088. MetaNetX MNXR100650.
- arginine [extracellular] + putrescine [cytosol] => arginine [cytosol] + putrescine [extracellular]. Putrescine Export via Putrescine/Arginine Antiporter (EC 7.6.2.2), encoded by SLC7A7 and SLC3A2.
- arginine [cytosol] + H+ [extracellular] + histidine [extracellular] => arginine [extracellular] + H+ [cytosol] + histidine [cytosol]. Transport of Histidine by Y+Lat1 Or Y+Lat2 with Symporter of H, encoded by SLC3A2 and SLC7A6. PMID 11546643, 18195088. MetaNetX MNXR100651.
- arginine [extracellular] + N1-acetylspermidine [cytosol] => arginine [cytosol] + N1-acetylspermidine [extracellular]. Transport by Y+Lat-2 into Extracellular Space, encoded by SLC3A2 and SLC7A6. PMID 18660501.
- arginine [cytosol] + H+ [extracellular] + leucine [extracellular] => arginine [extracellular] + H+ [cytosol] + leucine [cytosol]. Transport of Leucine by Y+Lat1 Or Y+Lat2 with Symporter of H, encoded by SLC3A2 and SLC7A6. PMID 11546643, 18195088. MetaNetX MNXR101059.
- leucine [cytosol] <=> leucine [extracellular]. transport of leucine (cytosol to extracellular), encoded by (SLC3A2 and SLC7A8) or (SLC3A2 and SLC7A5) or SLC36A1 or SLC43A1 or SLC7A7 or SLC43A2. PMID 12930836, 16288981, 911815, 10049700, 10574970, 11389679, 11557028, 11564694, 12824232, 14574404. MetaNetX MNXR101057.
- leucine [extracellular] + Na+ [extracellular] => leucine [cytosol] + Na+ [cytosol]. transport of leucine (cytosol to extracellular), encoded by SLC6A15 or SLC38A1 or SLC38A2 or SLC38A4 or SLC3A2 or SLC6A19. PMID 12930836, 17322374. MetaNetX MNXR101056.
- leucine [cytosol] + methionine [extracellular] <=> leucine [extracellular] + methionine [cytosol]. transport of leucine and methionine (cytosol to extracellular), encoded by SLC3A2 and SLC7A5. PMID 14770309, 14770310. MetaNetX MNXR101477.
- kynurenine [extracellular] + leucine [cytosol] <=> kynurenine [cytosol] + leucine [extracellular]. Transport of L-Kynurenine (EC 5.1.3.1), encoded by SLC43A1.
- kynurenine [extracellular] <=> kynurenine [cytosol]. Transport of L-Kynurenine, no gene assigned.
- kynurenine [extracellular] + phenylalanine [cytosol] <=> kynurenine [cytosol] + phenylalanine [extracellular]. Transport of L-Kynurenine, encoded by SLC3A2 and SLC7A8.
- phenylalanine [cytosol] <=> phenylalanine [extracellular]. transport of phenylalanine (cytosol to extracellular), encoded by (SLC3A2 and SLC7A8) or (SLC3A2 and SLC7A5) or SLC16A10 or SLC43A1 or SLC7A7 or SLC43A2. PMID 12930836, 16288981, 911815, 10049700, 10574970, 11389679, 11557028, 11564694, 12824232, 14574404. MetaNetX MNXR102637.
- Na+ [extracellular] + phenylalanine [extracellular] => Na+ [cytosol] + phenylalanine [cytosol]. transport of phenylalanine (cytosol to extracellular), encoded by SLC38A2 or SLC38A4 or SLC6A19. MetaNetX MNXR102636.
- phenylalanine [cytosol] + 3-Methylhistidine [extracellular] <=> phenylalanine [extracellular] + 3-Methylhistidine [cytosol]. Transport of Methyl-Histidine by System L Transport (Lat2) (EC 3.1.1.4), no gene assigned. PMID 2506342.
- chloride [extracellular] + 2 Na+ [extracellular] + phenylalanine [extracellular] => chloride [cytosol] + 2 Na+ [cytosol] + phenylalanine [cytosol]. Transport of L-Phenylalanine by Atb0 Transporter, encoded by SLC6A14. PMID 18195088. MetaNetX MNXR102623.
- arginine [cytosol] + H+ [extracellular] + phenylalanine [extracellular] => arginine [extracellular] + H+ [cytosol] + phenylalanine [cytosol]. Transport of Phenylalanine by Y+Lat1 Or Y+Lat2 with Symport of H, encoded by SLC3A2 and SLC7A6. PMID 11546643, 18195088. MetaNetX MNXR102638.
- chloride [extracellular] + Na+ [extracellular] + phenylalanine [extracellular] => chloride [cytosol] + Na+ [cytosol] + phenylalanine [cytosol]. Phenylalanine Transport by B0At3, encoded by SLC6A19 and CLTRN.
- Na+ [cytosol] + 3-Methylhistidine [cytosol] <=> Na+ [extracellular] + 3-Methylhistidine [extracellular]. Transport of Methyl-Histidine by System N Transport (EC 3.1.1.4), no gene assigned. PMID 2506342.
- leucine [cytosol] + 3-Methylhistidine [extracellular] <=> leucine [extracellular] + 3-Methylhistidine [cytosol]. Transport of Methyl-Histidine by System L Transport (Lat1) (EC 3.1.1.4), no gene assigned. PMID 2506342.
- chloride [extracellular] + leucine [extracellular] + Na+ [extracellular] => chloride [cytosol] + leucine [cytosol] + Na+ [cytosol]. Leucine Transport by B0At3, encoded by SLC6A19 and CLTRN.
- L-dopa [extracellular] + leucine [cytosol] => L-dopa [cytosol] + leucine [extracellular]. solute carrier (L-dopa), encoded by SLC3A2 and SLC7A5. PMID 19035290, 12634921, 12063083, 11546643, 16027961, 11901210. MetaNetX MNXR94837. Hans Gerhard Vogel, Franz J. Hock, Jochen Maas, Dieter Mayer (2006), Drug discovery and evaluation: Safety and pharmacokinetic assays, Springer publication, Chapter II D, page 456, table 3
- L-dopa [cytosol] <=> L-dopa [extracellular]. transport of L-dopa (cytosol to extracellular), encoded by SLC16A10. MetaNetX MNXR94838.
- 3-O-methyldopa [extracellular] + leucine [cytosol] <=> 3-O-methyldopa [cytosol] + leucine [extracellular]. Transport of 3-O-Methyldopa, no gene assigned. PMID 2095572.
- cystine [extracellular] + leucine [cytosol] => cystine [cytosol] + leucine [extracellular]. Transport of L-Cystine (L-Leucine antiport) by B0, +At Transporter, encoded by SLC7A9 and SLC3A1. PMID 10958334, 19184091, 18195088, 11546643. MetaNetX MNXR97016.
- cystine + 2 GSH <=> 2 cysteine + GSSG in the cytosol. cystine to cysteine conversion, no gene assigned. Rhea 12613; KEGG R01113; MetaNetX MNXR96999.
- asparagine [extracellular] + cysteine [cytosol] + Na+ [extracellular] => asparagine [cytosol] + cysteine [extracellular] + Na+ [cytosol]. transport of asparagine and cysteine (cytosol to extracellular), encoded by SLC1A5. PMID 14770309, 14770310. MetaNetX MNXR96054.
- cysteine [extracellular] + Na+ [extracellular] + threonine [cytosol] => cysteine [cytosol] + Na+ [cytosol] + threonine [extracellular]. transport of cysteine and threonine (cytosol to extracellular), encoded by SLC1A5 or SLC1A4. PMID 14770309, 14770310. MetaNetX MNXR97015.
- cysteine [cytosol] + Na+ [extracellular] + threonine [extracellular] => cysteine [extracellular] + Na+ [cytosol] + threonine [cytosol]. transport of cysteine and threonine (cytosol to extracellular), encoded by SLC1A5 or SLC1A4. PMID 14770309, 14770310. MetaNetX MNXR104838.
- cysteine [extracellular] + Na+ [extracellular] => cysteine [cytosol] + Na+ [cytosol]. transport of cysteine (cytosol to extracellular), encoded by SLC6A15 or SLC1A5 or SLC1A4 or SLC38A4 or SLC6A19. PMID 12845534, 10823827, 11452978, 15632147. MetaNetX MNXR97028.
- cysteine [extracellular] + H+ [cytosol] + Na+ [extracellular] <=> cysteine [cytosol] + H+ [extracellular] + Na+ [cytosol]. transport of cysteine (cytosol to extracellular), encoded by SLC38A5. PMID 12845534, 4652039, 18195088. MetaNetX MNXR97010.
- chloride [extracellular] + cysteine [extracellular] + Na+ [extracellular] => chloride [cytosol] + cysteine [cytosol] + Na+ [cytosol]. Cysteine Transport by B0At3, encoded by SLC6A19 and CLTRN.
- Na+ [extracellular] + serine [extracellular] + threonine [cytosol] => Na+ [cytosol] + serine [cytosol] + threonine [extracellular]. transport of serine and threonine (cytosol to extracellular), encoded by SLC1A5 or SLC1A4. PMID 14770309, 14770310. MetaNetX MNXR104349.
- Na+ [extracellular] + serine [cytosol] + threonine [extracellular] => Na+ [cytosol] + serine [extracellular] + threonine [cytosol]. transport of serine and threonine (cytosol to extracellular), encoded by (SLC3A2 and SLC7A6) or SLC1A5 or SLC1A4. PMID 14770309, 14770310. MetaNetX MNXR104847.
- lysine [cytosol] + Na+ [extracellular] + serine [extracellular] => lysine [extracellular] + Na+ [cytosol] + serine [cytosol]. transport of lysine and serine (cytosol to extracellular), encoded by (SLC3A2 and SLC7A6) or SLC3A1 or SLC7A7. PMID 14770309, 14770310. MetaNetX MNXR104345.
- lysine [extracellular] => lysine [cytosol]. transport of lysine (cytosol to extracellular), encoded by SLC7A2 or SLC7A1 or SLC7A3. PMID 17466261, 7718542, 10049700, 10072483, 10391915, 10574970, 11004451, 11311135, 11389679, 11557028, 11564694, 11742812, 11827462, 12117417, 12824232, 14574404, 14770310, 7690540, 9751058, 9759917, 12883891, 16288981, 1904693, 4424190, 6432599, 9868191, 15465786, 16082501. MetaNetX MNXR101269.
- lysine [extracellular] + Na+ [extracellular] => lysine [cytosol] + Na+ [cytosol]. transport of lysine (cytosol to extracellular), encoded by SLC22A5. MetaNetX MNXR101268.
- Na+ [extracellular] + serine [extracellular] => Na+ [cytosol] + serine [cytosol]. transport of serine (cytosol to extracellular), encoded by SLC6A15 or SLC38A1 or SLC38A2 or SLC38A4 or SLC6A19. PMID 12845534, 10823827, 11452978, 15632147. MetaNetX MNXR104346.
- H+ [cytosol] + Na+ [extracellular] + serine [extracellular] => H+ [extracellular] + Na+ [cytosol] + serine [cytosol]. transport of serine (cytosol to extracellular), encoded by SLC38A5 or SLC38A1 or SLC38A2 or SLC38A4. PMID 12845534. MetaNetX MNXR104346.
- H+ [cytosol] + 2 Na+ [extracellular] + serine [extracellular] => H+ [extracellular] + 2 Na+ [cytosol] + serine [cytosol]. transport of serine (cytosol to extracellular), encoded by SLC38A5. MetaNetX MNXR104353.
- chloride [extracellular] + Na+ [extracellular] + serine [extracellular] => chloride [cytosol] + Na+ [cytosol] + serine [cytosol]. Serine Transport by B0At3, encoded by SLC6A19 and CLTRN.
- asparagine [extracellular] + Na+ [extracellular] + threonine [cytosol] => asparagine [cytosol] + Na+ [cytosol] + threonine [extracellular]. transport of asparagine and threonine (cytosol to extracellular), encoded by (SLC3A2 and SLC7A6) or SLC1A5. PMID 14770309, 14770310. MetaNetX MNXR96062.
- chloride [extracellular] + 2 Na+ [extracellular] + threonine [extracellular] => chloride [cytosol] + 2 Na+ [cytosol] + threonine [cytosol]. Transport of L-Threonine by Atb0 Transporter, encoded by SLC6A14. PMID 18195088. MetaNetX MNXR104837.
- ATP [cytosol] + GSSG [cytosol] + H2O [cytosol] => ADP [cytosol] + GSSG [extracellular] + H+ [cytosol] + Pi [cytosol]. Oxidized Glutathione Irreversible Active Transport (Rbc), no gene assigned. PMID 21749716. MetaNetX MNXR100444.
- methionine [cytosol] => methionine [extracellular]. transport of methionine (cytosol to extracellular), encoded by (SLC3A2 and SLC7A8) or (SLC3A2 and SLC7A5) or SLC36A1 or SLC43A1 or SLC43A2. PMID 12930836, 16288981, 911815, 10049700, 10574970, 11389679, 11557028, 11564694, 12824232, 14574404. MetaNetX MNXR101493.
- methionine [extracellular] + Na+ [extracellular] => methionine [cytosol] + Na+ [cytosol]. transport of methionine (cytosol to extracellular), encoded by SLC6A15 or SLC38A1 or SLC38A2 or SLC38A4 or SLC6A19 or SLC22A5. PMID 12845534. MetaNetX MNXR101492.
- arginine [cytosol] + H+ [extracellular] + methionine [extracellular] => arginine [extracellular] + H+ [cytosol] + methionine [cytosol]. Transport of Methionine by Y+Lat1 Or Y+Lat2 with Symporter of H, encoded by SLC3A2 and SLC7A6. PMID 11546643, 18195088. MetaNetX MNXR101494.
- chloride [extracellular] + methionine [extracellular] + Na+ [extracellular] => chloride [cytosol] + methionine [cytosol] + Na+ [cytosol]. Methionine Transport by B0At3, encoded by SLC6A19 and CLTRN.
- histidine [cytosol] <=> histidine [extracellular]. transport of histidine (cytosol to extracellular), encoded by (SLC3A2 and SLC7A8) or (SLC3A2 and SLC7A5) or SLC7A2 or SLC36A1 or SLC7A7 or SLC7A3. PMID 14770310, 11004451, 15465786, 16082501, 17466261, 7718542, 10049700, 10072483, 10391915, 10574970, 11311135, 11389679, 11557028, 11564694, 11742812, 11827462, 12117417, 12824232, 14574404, 7690540, 9751058, 9759917, 12883891, 16288981, 1904693, 4424190, 6432599, 9868191. MetaNetX MNXR100649.
- histidine [extracellular] + Na+ [extracellular] => histidine [cytosol] + Na+ [cytosol]. transport of histidine (cytosol to extracellular), encoded by SLC38A2 or SLC38A4. PMID 10823827, 12845534. MetaNetX MNXR100646.
- H+ [cytosol] + histidine [extracellular] + 2 Na+ [extracellular] => H+ [extracellular] + histidine [cytosol] + 2 Na+ [cytosol]. transport of histidine (cytosol to extracellular), encoded by SLC38A3. MetaNetX MNXR100648.
- H+ [cytosol] + histidine [extracellular] + Na+ [extracellular] => H+ [extracellular] + histidine [cytosol] + Na+ [cytosol]. transport of histidine (cytosol to extracellular), encoded by SLC38A5 or SLC38A2. PMID 12845534. MetaNetX MNXR100646.
- putrescine [extracellular] <=> putrescine [cytosol]. Diffusion of Putriscine into the Endothelial Cells, no gene assigned. PMID 9505881, 11564949. MetaNetX MNXR103339.
- asparagine [extracellular] + H+ [cytosol] + Na+ [extracellular] => asparagine [cytosol] + H+ [extracellular] + Na+ [cytosol]. transport of asparagine (cytosol to extracellular), encoded by SLC38A5 or SLC38A1 or SLC38A2 or SLC38A4. PMID 12845534. MetaNetX MNXR96057.
- asparagine [extracellular] + chloride [extracellular] + 2 Na+ [extracellular] => asparagine [cytosol] + chloride [cytosol] + 2 Na+ [cytosol]. Transport of L-Asparagine by Atb0 Transporter, encoded by SLC6A14. PMID 18195088. MetaNetX MNXR96053.
- asparagine [extracellular] + chloride [extracellular] + Na+ [extracellular] => asparagine [cytosol] + chloride [cytosol] + Na+ [cytosol]. Asparagine Transport by B0At3, encoded by SLC6A19 and CLTRN.
- alanine [extracellular] + H+ [extracellular] => alanine [cytosol] + H+ [cytosol]. transport of alanine (cytosol to extracellular), encoded by SLC36A1 or SLC36A4 or SLC36A3 or SLC36A2. PMID 12748860. MetaNetX MNXR95704.
- alanine [extracellular] + Na+ [extracellular] + trans-4-hydroxy-L-proline [cytosol] => alanine [cytosol] + Na+ [cytosol] + trans-4-hydroxy-L-proline [extracellular]. Transport of Hydroxy-Proline, encoded by SLC1A4. PMID 14502423, 17475673. MetaNetX MNXR95021.
- chloride [extracellular] + 2 Na+ [extracellular] + trans-4-hydroxy-L-proline [extracellular] => chloride [cytosol] + 2 Na+ [cytosol] + trans-4-hydroxy-L-proline [cytosol]. transport of trans-4-hydroxy-L-proline (cytosol to extracellular), encoded by SLC6A19 and CLTRN. PMID 19657969, 15632147, 18195088, 18400692, 19184091. MetaNetX MNXR95046.
- trans-4-hydroxy-L-proline [extracellular] <=> trans-4-hydroxy-L-proline [mitochondria]. Transport of Trans-4-Hydroxy-L-Proline, no gene assigned. MetaNetX MNXR95022.
- alanine [extracellular] + chloride [extracellular] + Na+ [extracellular] => alanine [cytosol] + chloride [cytosol] + Na+ [cytosol]. Alanine Transport by B0At3, encoded by SLC6A19 and CLTRN.
- chloride [extracellular] + 2 Na+ [extracellular] + proline [extracellular] => chloride [cytosol] + 2 Na+ [cytosol] + proline [cytosol]. Transport of L-Proline by the Apical Imino Amino Acid Transporters, encoded by SLC6A19 and CLTRN. PMID 19657969, 15632147, 18195088, 18400692. MetaNetX MNXR103192.
- proline [cytosol] => proline [extracellular]. transport of proline (cytosol to extracellular), encoded by (SLC3A2 and SLC7A8) or SLC36A1 or SLC43A1 or SLC7A7. PMID 12930836, 16288981, 911815, 10049700, 10574970, 11389679, 11557028, 11564694, 12824232, 14574404. MetaNetX MNXR103211.
- Na+ [extracellular] + proline [extracellular] => Na+ [cytosol] + proline [cytosol]. transport of proline (cytosol to extracellular), encoded by SLC6A7 or SLC6A15 or SLC38A1 or SLC38A2 or SLC38A4 or SLC6A20. PMID 12845534, 10823827, 11452978, 15632147. MetaNetX MNXR103197.
- aspartate [extracellular] + Na+ [extracellular] + proline [cytosol] => aspartate [cytosol] + Na+ [cytosol] + proline [extracellular]. Aspartate Intake by System Asct-1 Transporter, no gene assigned. PMID 14502423, 11824937. MetaNetX MNXR96096. ISBN:9780121533502 chapter 10, pages 389-391
- H+ [extracellular] + proline [extracellular] => H+ [cytosol] + proline [cytosol]. transport of proline (cytosol to extracellular), encoded by SLC36A1 or SLC36A4 or SLC36A3 or SLC36A2. PMID 12748860. MetaNetX MNXR103211.
- glutamate [extracellular] + Na+ [extracellular] + proline [cytosol] => glutamate [cytosol] + Na+ [cytosol] + proline [extracellular]. Glutamate Intake by System Asct-1 Transporter, no gene assigned. PMID 14502423, 11824937. MetaNetX MNXR100286. ISBN:9780121533502 chapter 10, pages 389-391
- cystine [extracellular] + glutamate [cytosol] => cystine [cytosol] + glutamate [extracellular]. transport of cystine and glutamate (cytosol to extracellular), encoded by SLC3A2 and SLC7A11. PMID 14770309, 14770310. MetaNetX MNXR97013.
- glutamate [extracellular] + H+ [extracellular] + K+ [cytosol] + 3 Na+ [extracellular] => glutamate [cytosol] + H+ [cytosol] + K+ [extracellular] + 3 Na+ [cytosol]. transport of glutamate (cytosol to extracellular), encoded by SLC1A3 or SLC1A6 or SLC1A1 or SLC1A2 or SLC1A7. PMID 14530974. MetaNetX MNXR100302.
- ATP [cytosol] + glutamate [cytosol] + H2O [cytosol] => ADP [cytosol] + glutamate [extracellular] + H+ [cytosol] + Pi [cytosol]. transport of glutamate (cytosol to extracellular), encoded by SLC17A6 or SLC17A7 or SLC17A8. MetaNetX MNXR100297.
- glutamate [cytosol] + orotate [extracellular] <=> glutamate [extracellular] + orotate [cytosol]. Orotate-Glutamate Antiport (EC 3.1.1.31), encoded by SLC22A7. MetaNetX MNXR102228.
- chloride [extracellular] + glutamate [extracellular] + Na+ [extracellular] => chloride [cytosol] + glutamate [cytosol] + Na+ [cytosol]. Glutamate Transport by B0At3, encoded by SLC6A19 and CLTRN.
- 2 Na+ [extracellular] + proline [extracellular] => 2 Na+ [cytosol] + proline [cytosol]. transport of proline (cytosol to extracellular), encoded by SLC6A7.
- chloride [extracellular] + 2 Na+ [extracellular] + tryptophan [extracellular] => chloride [cytosol] + 2 Na+ [cytosol] + tryptophan [cytosol]. Transport of L-Tryptophan by Atb0 Transporter, encoded by SLC6A14. PMID 18195088. MetaNetX MNXR104942.
- tryptophan [cytosol] <=> tryptophan [extracellular]. transport of tryptophan (cytosol to extracellular), encoded by (SLC3A2 and SLC7A8) or (SLC3A2 and SLC7A5) or SLC16A10 or SLC36A1 or SLC43A1 or SLC7A7 or SLC43A2. PMID 12930836, 16288981, 911815, 10049700, 10574970, 11389679, 11557028, 11564694, 12824232, 14574404. MetaNetX MNXR104949.
- Na+ [extracellular] + tryptophan [extracellular] => Na+ [cytosol] + tryptophan [cytosol]. transport of tryptophan (cytosol to extracellular), encoded by SLC6A19. MetaNetX MNXR104951.
- 3-hydroxy-L-kynurenine [extracellular] + tryptophan [cytosol] <=> 3-hydroxy-L-kynurenine [cytosol] + tryptophan [extracellular]. Transport of 3-Hydroxy-L-Kynurenine, encoded by SLC3A2 and SLC7A5.
- chloride [extracellular] + Na+ [extracellular] + tryptophan [extracellular] => chloride [cytosol] + Na+ [cytosol] + tryptophan [cytosol]. Tyrptophan Transport by B0At3, encoded by SLC6A19 and CLTRN.
- chloride [extracellular] + 2 Na+ [extracellular] + tyrosine [extracellular] => chloride [cytosol] + 2 Na+ [cytosol] + tyrosine [cytosol]. Transport of L-Tyrosine by Atb0 Transporter, encoded by SLC6A14. PMID 18195088. MetaNetX MNXR104989.
- tyrosine [cytosol] <=> tyrosine [extracellular]. transport of tyrosine (cytosol to extracellular), encoded by (SLC3A2 and SLC7A8) or (SLC3A2 and SLC7A5) or SLC16A10 or SLC36A1 or SLC43A1 or SLC7A7. PMID 12930836, 16288981, 911815, 10049700, 10574970, 11389679, 11557028, 11564694, 12824232, 14574404. MetaNetX MNXR105002.
- Na+ [extracellular] + tyrosine [extracellular] => Na+ [cytosol] + tyrosine [cytosol]. transport of tyrosine (cytosol to extracellular), encoded by SLC6A19. MetaNetX MNXR105004.
- chloride [extracellular] + Na+ [extracellular] + tyrosine [extracellular] => chloride [cytosol] + Na+ [cytosol] + tyrosine [cytosol]. Tyrosine Transport by B0At3, encoded by SLC6A19 and CLTRN.
- 2 chloride [extracellular] + formate [cytosol] => 2 chloride [cytosol] + formate [extracellular]. transport of chloride and formate (cytosol to extracellular), encoded by SLC26A6. MetaNetX MNXR96763.
- chloride [extracellular] + 2 iodide [cytosol] => chloride [cytosol] + 2 iodide [extracellular]. transport of chloride and iodide (cytosol to extracellular), encoded by SLC26A4. MetaNetX MNXR96768.
- iodide [extracellular] + 2 Na+ [extracellular] => iodide [cytosol] + 2 Na+ [cytosol]. transport of iodide (cytosol to extracellular), encoded by SLC5A5. MetaNetX MNXR101906.
- iodide [cytosol] => iodide [extracellular]. transport of iodide (cytosol to extracellular), encoded by SLC5A8. MetaNetX MNXR100897.
- chloride [extracellular] + guanidinoacetate [extracellular] + 2 Na+ [extracellular] => chloride [cytosol] + guanidinoacetate [cytosol] + 2 Na+ [cytosol]. Transport of Guanidinoacetic Acid, no gene assigned.
- guanidinoacetate [extracellular] <=> guanidinoacetate [cytosol]. Transport of Guanidinoacetic Acid, no gene assigned.
- chloride [extracellular] + L-carnitine [extracellular] + 2 Na+ [extracellular] => chloride [cytosol] + L-carnitine [cytosol] + 2 Na+ [cytosol]. Carnitine Transport by Atb0, encoded by SLC6A14.
- H+ [extracellular] + L-carnitine [cytosol] => H+ [cytosol] + L-carnitine [extracellular]. L-Carnitine Outward Transport (H+ Antiport), encoded by SLC22A4. PMID 12883891. MetaNetX MNXR96910.
- L-carnitine [cytosol] <=> L-carnitine [extracellular]. transport of L-carnitine (cytosol to extracellular), encoded by SLC22A4 or SLC22A5. MetaNetX MNXR96910.
- L-carnitine [extracellular] + palmitolate [cytosol] <=> L-carnitine [cytosol] + palmitolate [extracellular]. Transport of Hexadecenoate (N-C16:1) via Carnitine Antiport (EC 2.7.8.27), no gene assigned. PMID 22041191.
- palmitolate [extracellular] => palmitolate [cytosol]. transport of palmitolate (cytosol to extracellular), encoded by SLC27A6 or FABP3 or SLC27A1 or CD36 or SLC27A3 or FABP2 or FABP1 or FABP7 or FABP5 or SLC27A4 or FABP6 or FABP4 or FABP12 or FABP9. PMID 12856180, 12883891, 11023036, 1554704, 18021224, 4553030, 793184, 8725559, 8781017, 12739169. MetaNetX MNXR99102.
- ATP [cytosol] + H2O [cytosol] + palmitolate [cytosol] => ADP [cytosol] + H+ [cytosol] + palmitolate [extracellular] + Pi [cytosol]. transport of palmitolate (cytosol to extracellular), no gene assigned. PMID 16858612. MetaNetX MNXR105495.
- chloride [extracellular] + isoleucine [extracellular] + Na+ [extracellular] => chloride [cytosol] + isoleucine [cytosol] + Na+ [cytosol]. Iso-Leucine Transport by B0At3, encoded by SLC6A19 and CLTRN.
- isoleucine [cytosol] <=> isoleucine [extracellular]. transport of isoleucine (cytosol to extracellular), encoded by (SLC3A2 and SLC7A8) or (SLC3A2 and SLC7A5) or SLC36A1 or SLC43A1 or SLC7A7 or SLC43A2. PMID 12930836, 16288981, 911815, 10049700, 10574970, 11389679, 11557028, 11564694, 12824232, 14574404. MetaNetX MNXR100824.
- isoleucine [extracellular] + Na+ [extracellular] => isoleucine [cytosol] + Na+ [cytosol]. transport of isoleucine (cytosol to extracellular), encoded by SLC6A15 or SLC6A19. PMID 12930836, 17322374. MetaNetX MNXR100823.
- chloride [extracellular] + Na+ [extracellular] + valine [extracellular] => chloride [cytosol] + Na+ [cytosol] + valine [cytosol]. Valine Transport by B0At3, encoded by SLC6A19 and CLTRN.
- valine [cytosol] <=> valine [extracellular]. transport of valine (cytosol to extracellular), encoded by (SLC3A2 and SLC7A8) or (SLC3A2 and SLC7A5) or SLC36A1 or SLC43A1 or SLC7A7 or SLC43A2. PMID 12930836, 16288981, 911815, 10049700, 10574970, 11389679, 11557028, 11564694, 12824232, 14574404. MetaNetX MNXR105190.
- Na+ [extracellular] + valine [extracellular] => Na+ [cytosol] + valine [cytosol]. transport of valine (cytosol to extracellular), encoded by SLC6A15 or SLC6A19. PMID 12930836, 17322374. MetaNetX MNXR105189.
- HCO3- [extracellular] + malonate [cytosol] <=> HCO3- [cytosol] + malonate [extracellular]. Malonate Transport, Antiport with Bicarbonate, no gene assigned. PMID 3627105.
- HCO3- [cytosol] + taurocholate [extracellular] => HCO3- [extracellular] + taurocholate [cytosol]. transport of taurocholate (cytosol to extracellular), encoded by SLCO1A2 or SLCO4A1 or SLCO1B3 or SLCO1B1. MetaNetX MNXR104742.
- chenodiol [extracellular] + glutathionyl-leukotriene C4 [cytosol] + HCO3- [cytosol] <=> chenodiol [cytosol] + glutathionyl-leukotriene C4 [extracellular] + HCO3- [extracellular]. solute carrier organic anion transporter (chenodiol), encoded by SLCO1A2 or SLCO1B3. PMID 11076394, 11076396, 14579113. MetaNetX MNXR106054.
- chenodiol + PAPS => H+ + PAP + sulfochenodeoxycholate in the cytosol. sulfotransferase (chenodiol) (EC 2.8.2.14), encoded by SULT2A1. PMID 19131563, 16949895. MetaNetX MNXR158093.
- ATP [cytosol] + H2O [cytosol] + sulfochenodeoxycholate [cytosol] => ADP [cytosol] + H+ [cytosol] + Pi [cytosol] + sulfochenodeoxycholate [extracellular]. Transport of Bile Acid, Sulfochenodeoxycholate, Active Transport, encoded by ABCC2 or ABCC3 or ABCG2 or ABCC4. PMID 19498215. MetaNetX MNXR158095.
- HCO3- [cytosol] + sulfochenodeoxycholate [extracellular] <=> HCO3- [extracellular] + sulfochenodeoxycholate [cytosol]. Chenodeoxycholic acid 3-sulfate transport via bicarbonate countertransport, encoded by SLCO1B3 or SLCO1B1. PMID 19131563.
- chenodiol [extracellular] + HCO3- [cytosol] + S-glutathionyl-2-4-dinitrobenzene [cytosol] <=> chenodiol [cytosol] + HCO3- [extracellular] + S-glutathionyl-2-4-dinitrobenzene [extracellular]. solute carrier organic anion transporter (chenodiol), encoded by SLCO1A2 or SLCO1B3. PMID 11076394, 11076396, 14579113. MetaNetX MNXR106055.
- ATP [cytosol] + chenodiol [cytosol] + H2O [cytosol] => ADP [cytosol] + chenodiol [extracellular] + H+ [cytosol] + Pi [cytosol]. ATP binding cassette subfamily C (chenodiol), encoded by ABCC2 or ABCC1. PMID 14716480, 15209530, 15297262. MetaNetX MNXR105414.
- chenodiol [extracellular] + 2 Na+ [extracellular] => chenodiol [cytosol] + 2 Na+ [cytosol]. solute carrier (chenodiol), encoded by SLC10A1 or SLC10A2. PMID 11076396, 11819755, 17404808, 6384004. MetaNetX MNXR105478.
- chenodiol [extracellular] + HCO3- [cytosol] + S-glutathionyl-ethacrynic acid [cytosol] <=> chenodiol [cytosol] + HCO3- [extracellular] + S-glutathionyl-ethacrynic acid [extracellular]. solute carrier organic anion transporter (chenodiol), encoded by SLCO1A2 or SLCO1B3. PMID 11076394, 11076396, 14579113. MetaNetX MNXR106056.
- 10-HETE [extracellular] + glutathionyl-leukotriene C4 [cytosol] + HCO3- [cytosol] <=> 10-HETE [cytosol] + glutathionyl-leukotriene C4 [extracellular] + HCO3- [extracellular]. Resistance-Nodulation-Cell Division (Rnd) Tcdb:2.A.60.1.5, encoded by SLCO1B1. PMID 11076396, 14579113. MetaNetX MNXR106133.
- 10-HETE [extracellular] + HCO3- [cytosol] + S-glutathionyl-2-4-dinitrobenzene [cytosol] <=> 10-HETE [cytosol] + HCO3- [extracellular] + S-glutathionyl-2-4-dinitrobenzene [extracellular]. Resistance-Nodulation-Cell Division (Rnd) Tcdb:2.A.60.1.5, encoded by SLCO1B1. PMID 11076396, 14579113. MetaNetX MNXR106134.
- 10-HETE [extracellular] + HCO3- [cytosol] + S-glutathionyl-ethacrynic acid [cytosol] <=> 10-HETE [cytosol] + HCO3- [extracellular] + S-glutathionyl-ethacrynic acid [extracellular]. Resistance-Nodulation-Cell Division (Rnd) Tcdb:2.A.60.1.5, encoded by SLCO1B1. PMID 11076396, 14579113. MetaNetX MNXR106135.
- 10-HETE [extracellular] + GSH [cytosol] + HCO3- [cytosol] <=> 10-HETE [cytosol] + GSH [extracellular] + HCO3- [extracellular]. Resistance-Nodulation-Cell Division (Rnd) Tcdb:2.A.60.1.2, encoded by SLCO2A1. PMID 11076394, 11076396, 14579113. MetaNetX MNXR106212.
- 10-HETE [extracellular] <=> 10-HETE [cytosol]. Organic Anion Transporter 5 Utilized Transport, encoded by SLC22A10. PMID 11023036, 12739169, 12856180, 12883891, 1554704, 18021224, 4553030, 793184, 8725559, 8781017. MetaNetX MNXR106235.
- 10-HETE [cytosol] + ATP [cytosol] + H2O [cytosol] => 10-HETE [extracellular] + ADP [cytosol] + H+ [cytosol] + Pi [cytosol]. Transport of W-Hydroxyl Arachidonic Acid, Active Transport, no gene assigned. PMID 24653705, 9831619, 5555776, 23104810. MetaNetX MNXR163264.
- HCO3- [extracellular] + PEP [cytosol] <=> HCO3- [cytosol] + PEP [extracellular]. Transport of Phosphoenolpyruvate (EC 1.5.1.2), no gene assigned.
- 2 HCO3- [cytosol] + sulfate [extracellular] => 2 HCO3- [extracellular] + sulfate [cytosol]. transport of sulfate (cytosol to extracellular), encoded by SLC26A8 or SLC26A1 or SLC26A7 or SLC26A2 or SLC26A9 or SLC26A11. PMID 12759755. MetaNetX MNXR104463.
- 3alpha,12alpha-dihydroxy-5beta-cholanate [cytosol] + HCO3- [extracellular] <=> 3alpha,12alpha-dihydroxy-5beta-cholanate [extracellular] + HCO3- [cytosol]. Transport of Deoxycholate, Antiport with Bicarbonate, no gene assigned. PMID 9334206.
- HCO3- [cytosol] + Na+ [cytosol] => HCO3- [extracellular] + Na+ [extracellular]. transport of HCO3- and Na+ (cytosol to extracellular), encoded by SLC4A7. MetaNetX MNXR100485.
- HCO3- [extracellular] + taurodeoxycholate [cytosol] <=> HCO3- [cytosol] + taurodeoxycholate [extracellular]. Transport of Taurodeoxycholate, Antiport with Bicarbonate, no gene assigned. PMID 9334206.
- HCO3- [cytosol] + 2 Na+ [cytosol] => HCO3- [extracellular] + 2 Na+ [extracellular]. transport of HCO3- and Na+ (cytosol to extracellular), encoded by SLC4A4 or SLC4A5. PMID 14722772. MetaNetX MNXR100573.
- 5beta-cholestane-3alpha,7alpha,12alpha,24s,25-pentol [cytosol] + HCO3- [extracellular] <=> 5beta-cholestane-3alpha,7alpha,12alpha,24s,25-pentol [extracellular] + HCO3- [cytosol]. transport of 5beta-cholestane-3alpha,7alpha,12alpha,2... (cytosol to extracellular), no gene assigned. PMID 9334206.

Subsystem: Transport, extracellular